One subsystem of Ralstonia_solanacearum_GMI1000_SEED_model (yw595/SEED), a genome-scale metabolic model of Ralstonia pseudosolanacearum GMI1000: 11 reactions and 11 genes.

reaction | equation | compartment | EC | gene rule | PMID
L-glutamate-semialdehyde: NADP+ | NADPH + H+ + L-Glutamyl-tRNA-Glu <-> NADP + L-Glutamate1-semialdehyde + tRNA-Glu | cytosol | 1.2.1.70 | peg.2900 | -
(S)-4-Amino-5-oxopentanoate 4,5-aminomutase | 5-Aminolevulinate <-> L-Glutamate1-semialdehyde | cytosol | 5.4.3.8 | (peg.5129) or (peg.666) | -
Protoporphyrin ferro-lyase | Protoporphyrin + Fe2+ <-> Heme + 2 H+ | cytosol | 4.99.1.1 | peg.2643 | -
5-Aminolevulinate hydro-lyase(adding 5-aminolevulinate and | 2 5-Aminolevulinate -> 2 H2O + H+ + Porphobilinogen | cytosol | 4.2.1.24 | peg.2989 | -
Porphobilinogen ammonia-lyase (polymerizing) | H2O + 4 Porphobilinogen -> 4 NH3 + Hydroxymethylbilane | cytosol | 4.3.1.8 | peg.2357 | -
Hydroxymethylbilane hydro-lyase(cyclizing) | Hydroxymethylbilane <-> H2O + UroporphyrinogenIII | cytosol | 4.2.1.75 | peg.2356 | -
Uroporphyrinogen-III carboxy-lyase | 4 H+ + UroporphyrinogenIII <-> 4 CO2 + CoproporphyrinogenIII | cytosol | 4.1.1.37 | peg.3301 | -
Coproporphyrinogen:oxygen oxidoreductase(decarboxylating) | O2 + 2 H+ + CoproporphyrinogenIII <-> 2 H2O + 2 CO2 + ProtoporphyrinogenIX | cytosol | 1.3.3.3 | peg.2192 | -
coproporphyrinogen-III:S-adenosyl-L-methionine | 2 S-Adenosyl-L-methionine + CoproporphyrinogenIII <-> 2 CO2 + 2 L-Methionine + ProtoporphyrinogenIX + 2 5'-Deoxyadenosine | cytosol | 1.3.99.22 | peg.3282 | -
S-Adenosyl-L-methionine:uroporphyrin-III C-methyltransferase | 2 S-Adenosyl-L-methionine + UroporphyrinogenIII <-> 2 S-Adenosyl-homocysteine + 2 H+ + Precorrin 2 | cytosol | 2.1.1.107 | peg.2420 | -
Uroporphyrinogen I carboxy-lyase | 4 H+ + UroporphyrinogenI <-> 4 CO2 + CoproporphyrinogenI | cytosol | 4.1.1.37 | peg.3301 | -

Subsystem: Heme and Siroheme Biosynthesis